One subsystem of Path2Models BMID000000141911, a genome-scale metabolic model of Acidianus hospitalis (strain W1): 7 reactions and 8 genes.
The model assigns no subsystems; reactions are grouped by the KEGG pathway of their KEGG reaction, so a group may be only a fragment of its pathway. Arrows are two-way because the pipeline did not curate directions.

- glycerone phosphate ⇌ D-glyceraldehyde 3-phosphate in the intracellular. D-glyceraldehyde-3-phosphate aldose-ketose-isomerase (EC 5.3.1.1), encoded by tpiA [Ahos_0900] or MetaCyc_GHY6_934_MONOMER.
- beta-D-glucose 6-phosphate(2-) ⇌ 1D-myo-inositol 3-phosphate(2-) in the intracellular. 1D-myo-inositol-3-phosphate lyase (isomerizing) (EC 5.5.1.4), encoded by AHOS_RS06120 [Ahos_1188] or AHOS_RS07020 [Ahos_1356] or MetaCyc_GHY6_1226_MONOMER or MetaCyc_GHY6_1405_MONOMER.
- H2O + 1D-myo-inositol 3-phosphate(2-) ⇌ myo-inositol + phosphate in the intracellular. 1D-myo-Inositol 3-phosphate phosphohydrolase (EC 3.1.3.25), encoded by AHOS_RS11425 [Ahos_2211].
- H2O + 1D-myo-inositol 4-phosphate(2-) ⇌ myo-inositol + phosphate in the intracellular. 1D-myo-Inositol 4-phosphate phosphohydrolase (EC 3.1.3.25), encoded by AHOS_RS11425 [Ahos_2211].
- H2O + 1D-myo-inositol 1-phosphate(2-) ⇌ myo-inositol + phosphate in the intracellular. 1D-myo-Inositol 1-phosphate phosphohydrolase (EC 3.1.3.25), encoded by AHOS_RS11425 [Ahos_2211].
- H2O + 1D-myo-inositol 1,3,4,5-tetrakisphosphate(8-) ⇌ 1D-myo-inositol 1,3,4-trisphosphate(6-) + phosphate in the intracellular. D-myo-Inositol 1,3,4,5-tetrakisphosphate 5-phosphohydrolase (EC 3.1.3.56), encoded by MetaCyc_GHY6_2381_MONOMER.
- H2O + 1D-myo-inositol 1,4,5-trisphosphate ⇌ 1D-myo-inositol 1,4-bisphosphate(4-) + phosphate in the intracellular. D-myo-Inositol-1,4,5-trisphosphate 5-phosphohydrolase (EC 3.1.3.56), encoded by MetaCyc_GHY6_2381_MONOMER.

Subsystem: Inositol phosphate metabolism